One subsystem of SRR9220613.asm1 (Gibbons-Lab/2021_microbiome_course_data), a genome-scale metabolic model of an organism or community that the file does not name: 73 reactions and 4 genes.
The model file names no subsystems; reactions are grouped by the subsystem or pathway that their identifiers have in BiGG, VMH, KEGG or MetaCyc, so a group may be only a fragment of its pathway.

1. 3 Hydroxyacyl ACPCoA Transacylase
   (R)-3-Hydroxyoctanoyl-[acyl-carrier protein] + CoA ⇌ Acyl carrier protein + (R)-Hydroxyoctanoyl-CoA  (cytosol)

2. R hydroxy acyl CoA thioesterase  C80
   (R)-Hydroxyoctanoyl-CoA + H2O → 3 hydroxyoctanoic acid + CoA + H+  (cytosol)
   Genes: k141_16_214

3. R 3 Hydroxyacid Acyl CoA Synthetase  C80
   3 hydroxyoctanoic acid + ATP + CoA → (R)-Hydroxyoctanoyl-CoA + AMP + Diphosphate  (cytosol)
   Genes: k141_18_293 or k141_22_366

4. 3R  3 Hydroxyacyl CoANADP oxidoreductase, EC 1.1.1.36
   3-Oxooctanoyl-CoA + H+ + NADPH ⇌ (R)-Hydroxyoctanoyl-CoA + NADP+  (cytosol)
   Genes: k141_39_322

5. R 3 Hydroxyacid Acyl CoA Synthetase  C40
   ATP + (R)-3-Hydroxybutanoate + CoA → (R)-3-Hydroxybutyryl-CoA + AMP + Diphosphate  (cytosol)
   Genes: k141_18_293 or k141_22_366

6. 3 Hydroxy 4 Acetylthiobutanoyl CoA Hydrolase
   3 Hydroxy 4 acetylthiobutanyl CoA + H2O → 3 Hydroxy 4 acetylthiobutanoic acid + CoA + H+  (cytosol)
   Genes: k141_16_214

7. 3R  3 Hydroxyacyl CoANADP oxidoreductase, EC 1.1.1.36
   3-Oxodecanoyl-CoA + H+ + NADPH ⇌ (R)-Hydroxydecanoyl-CoA + NADP+  (cytosol)
   Genes: k141_39_322

8. R hydroxy acyl CoA thioesterase  C100
   (R)-Hydroxydecanoyl-CoA + H2O → 3 hydroxydecanoic acid + CoA + H+  (cytosol)
   Genes: k141_16_214

9. R 3 Hydroxyacid Acyl CoA Synthetase  C100
   3 hydroxydecanoic acid + ATP + CoA → (R)-Hydroxydecanoyl-CoA + AMP + Diphosphate  (cytosol)
   Genes: k141_18_293 or k141_22_366

10. 3R  3 Hydroxyacyl CoANADP oxidoreductase
   3 oxo 4Z decenoyl CoA + H+ + NADPH ⇌ 3 Hydroxy 4Z decenoyl CoA + NADP+  (cytosol)
   Genes: k141_39_322

11. 3 hydroxyacyl Coa dehydratase   R  3 hydroxy  4Z  decenyl CoA
   3 Hydroxy 4Z decenoyl CoA ⇌ 2 trans 4 cis decadienoyl CoA + H2O  (cytosol)

12. R hydroxy phenyl acyl CoA thioesterase  C101
   3 Hydroxy 4Z decenoyl CoA + H2O → 3 Hydroxy 4Z decenic acid + CoA + H+  (cytosol)
   Genes: k141_16_214

13. R 3 Hydroxyacid Acyl CoA Synthetase  C101
   3 Hydroxy 4Z decenic acid + ATP + CoA → 3 Hydroxy 4Z decenoyl CoA + AMP + Diphosphate  (cytosol)
   Genes: k141_18_293 or k141_22_366

14. R  Hydroxyacyl CoANADP oxidoreductase
   3-Oxododecanoyl-CoA + H+ + NADPH ⇌ (R)-3-Hydroxydodecanoyl-CoA + NADP+  (cytosol)
   Genes: k141_39_322

15. R hydroxy acyl CoA thioesterase  C120
   (R)-3-Hydroxydodecanoyl-CoA + H2O → 3 Hydroxydodecanoic acid + CoA + H+  (cytosol)
   Genes: k141_16_214

16. R 3 Hydroxyacid Acyl CoA Synthetase  C120
   3 Hydroxydodecanoic acid + ATP + CoA → (R)-3-Hydroxydodecanoyl-CoA + AMP + Diphosphate  (cytosol)
   Genes: k141_18_293 or k141_22_366

17. R  Hydroxyacyl CoANADP oxidoreductase
   3 oxo 5Z dodedecenyl CoA + H+ + NADPH ⇌ (R)-Hydroxydodecanoyl-5-en-CoA + NADP+  (cytosol)
   Genes: k141_39_322

18. R hydroxy acyl CoA thioesterase  C121
   (R)-Hydroxydodecanoyl-5-en-CoA + H2O → 3 Hydroxydodecanoic 5 en acid + CoA + H+  (cytosol)
   Genes: k141_16_214

19. R 3 Hydroxyacid Acyl CoA Synthetase  C121
   3 Hydroxydodecanoic 5 en acid + ATP + CoA → (R)-Hydroxydodecanoyl-5-en-CoA + AMP + Diphosphate  (cytosol)
   Genes: k141_18_293 or k141_22_366

20. R  Hydroxyacyl CoANADP oxidoreductase
   3 oxo 6Z dodedecenyl CoA + H+ + NADPH ⇌ 3 hydroxy 6Z dodedecenyl CoA + NADP+  (cytosol)
   Genes: k141_39_322

21. R hydroxy acyl CoA thioesterase  C121d6
   3 hydroxy 6Z dodedecenyl CoA + H2O → 3 Hydroxydodecanoic 6 en acid + CoA + H+  (cytosol)
   Genes: k141_16_214

22. R 3 Hydroxyacid Acyl CoA Synthetase  C121d6
   3 Hydroxydodecanoic 6 en acid + ATP + CoA → 3 hydroxy 6Z dodedecenyl CoA + AMP + Diphosphate  (cytosol)
   Genes: k141_18_293 or k141_22_366

23. 3R  3 Hydroxyacyl CoANADP oxidoreductase, EC 1.1.1.36
   3-Oxotetradecanoyl-CoA + H+ + NADPH ⇌ (R)-3-hydroxytetradecanoyl-coa + NADP+  (cytosol)
   Genes: k141_39_322

24. R hydroxy acyl CoA thioesterase  C140
   (R)-3-hydroxytetradecanoyl-coa + H2O → 3 Hydroxytetradecanoic acid + CoA + H+  (cytosol)
   Genes: k141_16_214

25. R 3 Hydroxyacid Acyl CoA Synthetase  C140
   3 Hydroxytetradecanoic acid + ATP + CoA → (R)-3-hydroxytetradecanoyl-coa + AMP + Diphosphate  (cytosol)
   Genes: k141_18_293 or k141_22_366

26. R  Hydroxyacyl CoANADP oxidoreductase
   3 oxo 5Z tetradecenyl CoA + H+ + NADPH ⇌ 3 hydroxy 5Z tetradecenyl CoA + NADP+  (cytosol)
   Genes: k141_39_322

27. R hydroxy acyl CoA thioesterase  C141
   3 hydroxy 5Z tetradecenyl CoA + H2O → 3 hydroxy 5Z tetradecenic acid + CoA + H+  (cytosol)
   Genes: k141_16_214

28. R 3 Hydroxyacid Acyl CoA Synthetase  C141
   3 hydroxy 5Z tetradecenic acid + ATP + CoA → 3 hydroxy 5Z tetradecenyl CoA + AMP + Diphosphate  (cytosol)
   Genes: k141_18_293 or k141_22_366

29. R  Hydroxyacyl CoANADP oxidoreductase
   3 oxo 7Z tetradecenyl CoA + H+ + NADPH ⇌ (R)-3-hydroxy-cis-myristol-7-eoyl-CoA + NADP+  (cytosol)
   Genes: k141_39_322

30. R hydroxy acyl CoA thioesterase  C141
   (R)-3-hydroxy-cis-myristol-7-eoyl-CoA + H2O → 3 hydroxy cis myristol 7 en + CoA + H+  (cytosol)
   Genes: k141_16_214

31. R 3 Hydroxyacid Acyl CoA Synthetase  C141
   3 hydroxy cis myristol 7 en + ATP + CoA → (R)-3-hydroxy-cis-myristol-7-eoyl-CoA + AMP + Diphosphate  (cytosol)
   Genes: k141_18_293 or k141_22_366

32. R  Hydroxyacyl CoANADP oxidoreductase
   3 oxo 5Z 8Z tetradec dienyl CoA + H+ + NADPH ⇌ 3 hydroxy 5Z 8Z tetradecedienyl CoA + NADP+  (cytosol)
   Genes: k141_39_322

33. R hydroxy acyl CoA thioesterase  C142
   3 hydroxy 5Z 8Z tetradecedienyl CoA + H2O → 3 hydroxy 5Z 8Z tetradecedienic acid + CoA + H+  (cytosol)
   Genes: k141_16_214

34. R 3 Hydroxyacid Acyl CoA Synthetase  C142
   3 hydroxy 5Z 8Z tetradecedienic acid + ATP + CoA → 3 hydroxy 5Z 8Z tetradecedienyl CoA + AMP + Diphosphate  (cytosol)
   Genes: k141_18_293 or k141_22_366

35. 3R  3 Hydroxyacyl CoANADP oxidoreductase, EC 1.1.1.36
   3-Oxohexanoyl-CoA + H+ + NADPH ⇌ (R)-Hydroxyhexanoyl-CoA + NADP+  (cytosol)
   Genes: k141_39_322

36. R hydroxy acyl CoA thioesterase  C60
   (R)-Hydroxyhexanoyl-CoA + H2O → 3 hydroxyhexanoic acid + CoA + H+  (cytosol)
   Genes: k141_16_214

37. R 3 Hydroxyacid Acyl CoA Synthetase  C60
   3 hydroxyhexanoic acid + ATP + CoA → (R)-Hydroxyhexanoyl-CoA + AMP + Diphosphate  (cytosol)
   Genes: k141_18_293 or k141_22_366

38. 3R  3 Hydroxyacyl CoANADP oxidoreductase
   3 oxoheptanoyl CoA + H+ + NADPH ⇌ 3 Hydroxyheptanoyl CoA + NADP+  (cytosol)
   Genes: k141_39_322

39. R hydroxy acyl CoA thioesterase  C70
   3 Hydroxyheptanoyl CoA + H2O → 3 hydroxyheptanoic acid + CoA + H+  (cytosol)
   Genes: k141_16_214

40. R 3 Hydroxyacid Acyl CoA Synthetase  C70
   3 hydroxyheptanoic acid + ATP + CoA → 3 Hydroxyheptanoyl CoA + AMP + Diphosphate  (cytosol)
   Genes: k141_18_293 or k141_22_366

41. 3R  3 Hydroxyacyl CoANADP oxidoreductase
   3 Oxononanoyl CoA + H+ + NADPH ⇌ 3 Hydroxynonanoyl CoA + NADP+  (cytosol)
   Genes: k141_39_322

42. R hydroxy acyl CoA thioesterase  C90
   3 Hydroxynonanoyl CoA + H2O → 3 hydroxynonanoic acid + CoA + H+  (cytosol)
   Genes: k141_16_214

43. R 3 Hydroxyacid Acyl CoA Synthetase  C90
   3 hydroxynonanoic acid + ATP + CoA → 3 Hydroxynonanoyl CoA + AMP + Diphosphate  (cytosol)
   Genes: k141_18_293 or k141_22_366

44. R  Hydroxyacyl CoANADP oxidoreductase
   3 Oxophenyldecanoyl CoA + H+ + NADPH ⇌ 3 Hydroxyphenyldecanoyl CoA + NADP+  (cytosol)
   Genes: k141_39_322

45. R hydroxy phenyl acyl CoA thioesterase  Phenyl C100
   3 Hydroxyphenyldecanoyl CoA + H2O → 3 Hydroxy 10 phenyldecanoic acid + CoA + H+  (cytosol)
   Genes: k141_16_214

46. R 3 Hydroxyacid Acyl CoA Synthetase  Phenyl C100
   3 Hydroxy 10 phenyldecanoic acid + ATP + CoA → 3 Hydroxyphenyldecanoyl CoA + AMP + Diphosphate  (cytosol)
   Genes: k141_18_293

47. R  Hydroxyacyl CoANADP oxidoreductase
   3 Oxophenylbutanoyl CoA + H+ + NADPH ⇌ 3 Hydroxyphenylbutanoyl CoA + NADP+  (cytosol)
   Genes: k141_39_322

48. R hydroxy phenyl acyl CoA thioesterase  Phenyl C40
   3 Hydroxyphenylbutanoyl CoA + H2O → 3 Hydroxyphenylbutanoic acid + CoA + H+  (cytosol)
   Genes: k141_16_214

49. R 3 Hydroxyacid Acyl CoA Synthetase  Phenyl C40
   3 Hydroxyphenylbutanoic acid + ATP + CoA → 3 Hydroxyphenylbutanoyl CoA + AMP + Diphosphate  (cytosol)
   Genes: k141_18_293

50. R  Hydroxyacyl CoANADP oxidoreductase
   3 Oxophenylpentanoyl CoA + H+ + NADPH ⇌ 3 Hydroxyphenylpentanoyl CoA + NADP+  (cytosol)
   Genes: k141_39_322

51. R hydroxy phenyl acyl CoA thioesterase  Phenyl C50
   3 Hydroxyphenylpentanoyl CoA + H2O → 3 Hydroxy 5 phenylpentanoic acic + CoA + H+  (cytosol)
   Genes: k141_16_214

52. R 3 Hydroxyacid Acyl CoA Synthetase  Phenyl C50
   3 Hydroxy 5 phenylpentanoic acic + ATP + CoA → 3 Hydroxyphenylpentanoyl CoA + AMP + Diphosphate  (cytosol)
   Genes: k141_18_293

53. R  Hydroxyacyl CoANADP oxidoreductase
   3 Oxophenylhexanoyl CoA + H+ + NADPH ⇌ 3 Hydroxyphenylhexanoyl CoA + NADP+  (cytosol)
   Genes: k141_39_322

54. R hydroxy phenyl acyl CoA thioesterase  Phenyl C60
   3 Hydroxyphenylhexanoyl CoA + H2O → 3 Hydroxy 6 phenylhexanoic acid + CoA + H+  (cytosol)
   Genes: k141_16_214

55. R 3 Hydroxyacid Acyl CoA Synthetase  Phenyl C60
   3 Hydroxy 6 phenylhexanoic acid + ATP + CoA → 3 Hydroxyphenylhexanoyl CoA + AMP + Diphosphate  (cytosol)
   Genes: k141_18_293

56. R  Hydroxyacyl CoANADP oxidoreductase
   3 Oxophenylheptanoyl CoA + H+ + NADPH ⇌ 3 Hydroxyphenylheptanoyl CoA + NADP+  (cytosol)
   Genes: k141_39_322

57. R hydroxy phenyl acyl CoA thioesterase  Phenyl C70
   3 Hydroxyphenylheptanoyl CoA + H2O → 3 Hydroxy 7 phenylheptanoic acid + CoA + H+  (cytosol)
   Genes: k141_16_214

58. R 3 Hydroxyacid Acyl CoA Synthetase  Phenyl C70
   3 Hydroxy 7 phenylheptanoic acid + ATP + CoA → 3 Hydroxyphenylheptanoyl CoA + AMP + Diphosphate  (cytosol)
   Genes: k141_18_293

59. R  Hydroxyacyl CoANADP oxidoreductase
   3 Oxophenyloctanoyl CoA + H+ + NADPH ⇌ 3 Hydroxyphenyloctanoyl CoA + NADP+  (cytosol)
   Genes: k141_39_322

60. R hydroxy phenyl acyl CoA thioesterase  Phenyl C80
   3 Hydroxyphenyloctanoyl CoA + H2O → 3 Hydroxy 8 phenyloctanoic acid + CoA + H+  (cytosol)
   Genes: k141_16_214

61. R 3 Hydroxyacid Acyl CoA Synthetase  Phenyl C80
   3 Hydroxy 8 phenyloctanoic acid + ATP + CoA → 3 Hydroxyphenyloctanoyl CoA + AMP + Diphosphate  (cytosol)
   Genes: k141_18_293

62. R  Hydroxyacyl CoANADP oxidoreductase
   3 Oxophenylnonanoyl CoA + H+ + NADPH ⇌ 3 Hydroxyphenylnonanoyl CoA + NADP+  (cytosol)
   Genes: k141_39_322

63. R hydroxy phenyl acyl CoA thioesterase  Phenyl C90
   3 Hydroxyphenylnonanoyl CoA + H2O → 3 Hydroxy 9 phenylnonanoic acid + CoA + H+  (cytosol)
   Genes: k141_16_214

64. R 3 Hydroxyacid Acyl CoA Synthetase  Phenyl C90
   3 Hydroxy 9 phenylnonanoic acid + ATP + CoA → 3 Hydroxyphenylnonanoyl CoA + AMP + Diphosphate  (cytosol)
   Genes: k141_18_293

65. R  Hydroxyacyl CoANADP oxidoreductase
   3 Oxo 6 acetylthiohexanoyl CoA + H+ + NADPH ⇌ 3 Hydroxy 6 acetylthiohexanoyl CoA + NADP+  (cytosol)
   Genes: k141_39_322

66. R hydroxy acetylthio acyl CoA thioesterase  Acetylthio C60
   3 Hydroxy 6 acetylthiohexanoyl CoA + H2O → 3 Hydroxy 6acetylthiohexanoic acid + CoA + H+  (cytosol)
   Genes: k141_16_214

67. R 3 Hydroxyacid Acyl CoA Synthetase  Acetylthio C60
   3 Hydroxy 6acetylthiohexanoic acid + ATP + CoA → 3 Hydroxy 6 acetylthiohexanoyl CoA + AMP + Diphosphate  (cytosol)
   Genes: k141_18_293

68. R 3 Hydroxyacid Acyl CoA Synthetase  C160
   3 Hydroxyhexadecanoic acid + ATP + CoA → 3 Hydroxyhexadecanoyl CoA + AMP + Diphosphate  (cytosol)
   Genes: k141_18_293 or k141_22_366

69. R hydroxy acyl CoA thioesterase  C160
   3 Hydroxyhexadecanoyl CoA + H2O → 3 Hydroxyhexadecanoic acid + CoA + H+  (cytosol)
   Genes: k141_16_214

70. R 3 Hydroxyacid Acyl CoA Synthetase  C50
   3 Hydroxypentanoic acid + ATP + CoA → 3 Hydroxpypentoyl CoA + AMP + Diphosphate  (cytosol)
   Genes: k141_18_293 or k141_22_366

71. R hydroxy acyl CoA thioesterase  C50
   3 Hydroxpypentoyl CoA + H2O → 3 Hydroxypentanoic acid + CoA + H+  (cytosol)
   Genes: k141_16_214

72. R 3 Hydroxyacid Acyl CoA Synthetase  Acetylthio C40
   3 Hydroxy 4 acetylthiobutanoic acid + ATP + CoA → 3 Hydroxy 4 acetylthiobutanyl CoA + AMP + Diphosphate  (cytosol)
   Genes: k141_18_293

73. R hydroxy acetylthio acyl CoA thioesterase  Acetylthio C40
   3 Hydroxy 4 acetylthiobutanyl CoA + H2O → 3 Hydroxy 4 acetylthiobutanoic acid + CoA + H+  (cytosol)
   Genes: k141_16_214

Subsystem: PHAs Metabolism